filtered-Reactions.tbl (DriesClose/Validation-PaRMMoSaHN): L-isoleucine biosynthesis II
Organism: an organism or community that the file does not name
15 reactions and 8 genes.

1. L-Leucine:2-oxoglutarate aminotransferase (rxn00806_c0), EC 2.6.1.42
   2-Oxoglutarate + L-Leucine ⇌ L-Glutamate + 4MOP  (cytosol)
   Genes: OCPOBL_25670

2. L-Valine:2-oxoglutarate aminotransferase (rxn00903_c0), EC 2.6.1.42
   2-Oxoglutarate + L-Valine ⇌ L-Glutamate + 3-Methyl-2-oxobutanoate  (cytosol)
   Genes: OCPOBL_25670

3. L-Isoleucine:2-oxoglutarate aminotransferase (rxn01575_c0), EC 2.6.1.42
   2-Oxoglutarate + L-Isoleucine ⇌ L-Glutamate + 3MOP  (cytosol)
   Genes: OCPOBL_25670

4. 2,3-Dihydroxy-3-methylbutanoate hydro-lyase (rxn00898_c0), EC 4.2.1.9
   2,3-Dihydroxy-isovalerate → H2O + 3-Methyl-2-oxobutanoate  (cytosol)
   Genes: OCPOBL_03990 or OCPOBL_16680 or OCPOBL_18315 or OCPOBL_24255

5. (R)-2,3-Dihydroxy-3-methylbutanoate hydro-lyase (rxn15467_c0), EC 4.2.1.9
   (2R)-2,3-dihydroxy-3-methylbutanoate → H2O + 3-Methyl-2-oxobutanoate  (cytosol)
   Genes: OCPOBL_03990 or OCPOBL_16680 or OCPOBL_18315 or OCPOBL_24255

6. pyruvate:pyruvate acetaldehydetransferase (decarboxylating) (rxn00003_c0), EC 2.2.1.6, 4.1.3.18
   2 Pyruvate + H+ → CO2 + ALCTT  (cytosol)
   Genes: OCPOBL_03995 or OCPOBL_27655

7. 2-Acetolactate pyruvate-lyase (carboxylating) (rxn02185_c0), EC 2.2.1.6, 4.1.3.18
   ALCTT + TPP ⇌ Pyruvate + 2-Hydroxyethyl-ThPP  (cytosol)
   Genes: OCPOBL_03995 or OCPOBL_27655

8. pyruvate:thiamin diphosphate acetaldehydetransferase (decarboxylating) (rxn00011_c0), EC 2.2.1.6, 4.1.3.18
   Pyruvate + H+ + TPP → CO2 + 2-Hydroxyethyl-ThPP  (cytosol)
   Genes: OCPOBL_03995 or OCPOBL_27655

9. (S)-2-Aceto-2-hydroxybutanoate pyruvate-lyase (carboxylating) (rxn03194_c0), EC 2.2.1.6, 4.1.3.18
   2-Hydroxyethyl-ThPP + 2-Oxobutyrate ⇌ TPP + 2-Aceto-2-hydroxybutanoate  (cytosol)
   Genes: OCPOBL_03995 or OCPOBL_27655

10. (S)-2-Acetolactate pyruvate-lyase (carboxylating) (rxn15491_c0), EC 2.2.1.6, 4.1.3.18
   TPP + (2S)-2-hydroxy-2-methyl-3-oxobutanoate ⇌ Pyruvate + 2-Hydroxyethyl-ThPP  (cytosol)
   Genes: OCPOBL_03995 or OCPOBL_27655

11. pyruvate:2-oxobutanoate acetaldehydetransferase (decarboxylating) (rxn08043_c0), EC 2.2.1.6, 4.1.3.18
   Pyruvate + H+ + 2-Oxobutyrate → CO2 + 2-Aceto-2-hydroxybutanoate  (cytosol)
   Genes: OCPOBL_03995 or OCPOBL_27655

12. ketol-acid reductoisomerase (2-Acetolactate) (rxn08764_c0), EC 1.1.1.86, 1.1.1.89
   H+ + NADPH + 2-Aceto-2-hydroxybutanoate ⇌ NADP + 2,3-Dihydroxy-3-methylvalerate  (cytosol)
   Genes: OCPOBL_09750

13. (R)-2,3-Dihydroxy-3-methylpentanoate hydro-lyase (rxn03437_c0), EC 4.2.1.9
   2,3-Dihydroxy-3-methylvalerate → H2O + 3MOP  (cytosol)
   Genes: OCPOBL_03990 or OCPOBL_16680 or OCPOBL_18315 or OCPOBL_24255

14. dihydroxy-acid dehydratase (2,3-dihydroxy-3-methylpentanoate) (rxn09889_c0), EC 4.2.1.9
   2,3-Dihydroxy-3-methylvalerate → H2O + (R)-2-Oxo-3-methylpentanoate  (cytosol)
   Genes: OCPOBL_03990 or OCPOBL_16680 or OCPOBL_18315 or OCPOBL_24255

15. pyruvate:pyruvate acetaldehydetransferase (decarboxylating) (rxn15021_c0), EC 2.2.1.6, 4.1.3.18
   2 Pyruvate + H+ → CO2 + (2S)-2-hydroxy-2-methyl-3-oxobutanoate  (cytosol)
   Genes: OCPOBL_03995 or OCPOBL_27655

Genes: OCPOBL_03995, OCPOBL_27655, OCPOBL_25670, OCPOBL_03990, OCPOBL_16680, OCPOBL_18315, OCPOBL_24255, OCPOBL_09750